A KEGG organism pathway
Organism: Phaeobacter sp. LSS9 (Prokaryotes > Bacteria > Alphaproteobacteria > Phaeobacter)
Derived from the reference map by orthology, which does not show that the pathway is active here.

Reactions:
  cis-beta-D-Glucosyl-2-hydroxycinnamate => cis-2-Hydroxycinnamate. cis-beta-D-Glucosyl-2-hydroxycinnamate + H2O <=> cis-2-Hydroxycinnamate + D-Glucose (R04998, EC 3.2.1.21). Catalysed by beta-glucosidase: D1820_16995.
  3-Dehydroshikimate => 3,5-Dehydroshikimate. 3-Dehydroshikimate + NADP+ <=> 3,5-Dehydroshikimate + NADPH + H+ (R12885, EC 1.1.1.25). Catalysed by shikimate dehydrogenase: D1820_12545.

This pathway is Biosynthesis of various plant secondary metabolites - Phaeobacter sp. LSS9.
KEGG pathway phq00999
Class: Metabolism > Biosynthesis of other secondary metabolites
